Pathway: Naphthalene degradation - Escherichia coli O8 IAI1 (commensal)
KEGG pathway ecr00626
Organism: Escherichia coli O8 IAI1 (commensal) (Prokaryotes > Bacteria > Enterobacteria > Escherichia)
Derived from the reference map by orthology, which does not show that the pathway is active here.
Class: Metabolism > Xenobiotics biodegradation and metabolism

Reactions:
  1-Hydroxymethylnaphthalene => 1-Naphthaldehyde. 1-Hydroxymethylnaphthalene + NAD+ <=> 1-Naphthaldehyde + NADH + H+ (R06917, EC 1.1.1.1). Catalysed by S-(hydroxymethyl)glutathione dehydrogenase / alcohol dehydrogenase: frmA (ECIAI1_0357); acetaldehyde dehydrogenase / alcohol dehydrogenase: adhE (ECIAI1_1259); alcohol dehydrogenase, propanol-preferring: adhP (ECIAI1_1482); alcohol dehydrogenase: yiaY (ECIAI1_3757).
  (2-Naphthyl)methanol => 2-Naphthaldehyde. (2-Naphthyl)methanol + NAD+ <=> 2-Naphthaldehyde + NADH + H+ (R06927, EC 1.1.1.1). Catalysed by S-(hydroxymethyl)glutathione dehydrogenase / alcohol dehydrogenase: frmA; acetaldehyde dehydrogenase / alcohol dehydrogenase: adhE; alcohol dehydrogenase, propanol-preferring: adhP; alcohol dehydrogenase: yiaY.
